A KEGG organism pathway
Organism: Staphylococcus xylosus HKUOPL8 (Prokaryotes > Bacteria > Bacilli > Staphylococcus) (part 1 of 7)
The steps and any description are KEGG's general ones. This genome's genes are matched to them by orthology.

Reaction sequence 1:
1) Acetyl-[acyl-carrier protein] + Malonyl-[acyl-carrier protein] <=> Acetoacetyl-[acp]. Acetyl-[acyl-carrier protein] + Malonyl-[acyl-carrier protein] <=> Acetoacetyl-[acp] + CO2 + Acyl-carrier protein (R04355, EC 2.3.1.179). Catalysed by 3-oxoacyl-[acyl-carrier-protein] synthase II: BE24_02290.
2) Acetoacetyl-[acp] <=> (3R)-3-Hydroxybutanoyl-[acyl-carrier protein]. (3R)-3-Hydroxybutanoyl-[acyl-carrier protein] + NADP+ <=> Acetoacetyl-[acp] + NADPH + H+ (R04533, EC 1.1.1.100). Catalysed by 3-oxoacyl-[acyl-carrier protein] reductase: BE24_03425, BE24_03465, BE24_03685.
3) (3R)-3-Hydroxybutanoyl-[acyl-carrier protein] <=> But-2-enoyl-[acyl-carrier protein]. (3R)-3-Hydroxybutanoyl-[acyl-carrier protein] <=> But-2-enoyl-[acyl-carrier protein] + H2O (R04428, EC 4.2.1.59). Catalysed by 3-hydroxyacyl-[acyl-carrier-protein] dehydratase: BE24_07965.
4) But-2-enoyl-[acyl-carrier protein] <=> Butyryl-[acp]. Butyryl-[acp] + NAD+ <=> But-2-enoyl-[acyl-carrier protein] + NADH + H+ (R04429, EC 1.3.1.9). Catalysed by enoyl-[acyl-carrier protein] reductase I: BE24_02400. Alternatively: Butyryl-[acp] + NADP+ <=> But-2-enoyl-[acyl-carrier protein] + NADPH + H+ (R04430, EC 1.3.1.10). Catalysed by enoyl-[acyl-carrier protein] reductase I: BE24_02400.
5) Butyryl-[acp] + Malonyl-[acyl-carrier protein] <=> 3-Oxohexanoyl-[acp]. Butyryl-[acp] + Malonyl-[acyl-carrier protein] <=> 3-Oxohexanoyl-[acp] + CO2 + Acyl-carrier protein (R04952, EC 2.3.1.179). Catalysed by 3-oxoacyl-[acyl-carrier-protein] synthase II: BE24_02290.
6) 3-Oxohexanoyl-[acp] <=> (3R)-3-Hydroxyhexanoyl-[acyl-carrier protein]. (3R)-3-Hydroxyhexanoyl-[acyl-carrier protein] + NADP+ <=> 3-Oxohexanoyl-[acp] + NADPH + H+ (R04953, EC 1.1.1.100). Catalysed by 3-oxoacyl-[acyl-carrier protein] reductase: BE24_03425, BE24_03465, BE24_03685.
7) (3R)-3-Hydroxyhexanoyl-[acyl-carrier protein] <=> trans-Hex-2-enoyl-[acp]. (3R)-3-Hydroxyhexanoyl-[acyl-carrier protein] <=> trans-Hex-2-enoyl-[acp] + H2O (R04954, EC 4.2.1.59). Catalysed by 3-hydroxyacyl-[acyl-carrier-protein] dehydratase: BE24_07965.
8) trans-Hex-2-enoyl-[acp] <=> Hexanoyl-[acp]. Hexanoyl-[acp] + NAD+ <=> trans-Hex-2-enoyl-[acp] + NADH + H+ (R04955, EC 1.3.1.9). Catalysed by enoyl-[acyl-carrier protein] reductase I: BE24_02400. Alternatively: Hexanoyl-[acp] + NADP+ <=> trans-Hex-2-enoyl-[acp] + NADPH + H+ (R04956, EC 1.3.1.10). Catalysed by enoyl-[acyl-carrier protein] reductase I: BE24_02400.
9) Hexanoyl-[acp] + Malonyl-[acyl-carrier protein] <=> 3-Oxooctanoyl-[acp]. Hexanoyl-[acp] + Malonyl-[acyl-carrier protein] <=> 3-Oxooctanoyl-[acp] + CO2 + Acyl-carrier protein (R04957, EC 2.3.1.179). Catalysed by 3-oxoacyl-[acyl-carrier-protein] synthase II: BE24_02290.
10) 3-Oxooctanoyl-[acp] <=> (3R)-3-Hydroxyoctanoyl-[acyl-carrier protein]. (3R)-3-Hydroxyoctanoyl-[acyl-carrier protein] + NADP+ <=> 3-Oxooctanoyl-[acp] + NADPH + H+ (R04536, EC 1.1.1.100). Catalysed by 3-oxoacyl-[acyl-carrier protein] reductase: BE24_03425, BE24_03465, BE24_03685.
11) (3R)-3-Hydroxyoctanoyl-[acyl-carrier protein] <=> trans-Oct-2-enoyl-[acp]. (3R)-3-Hydroxyoctanoyl-[acyl-carrier protein] <=> trans-Oct-2-enoyl-[acp] + H2O (R04537, EC 4.2.1.59). Catalysed by 3-hydroxyacyl-[acyl-carrier-protein] dehydratase: BE24_07965.
12) trans-Oct-2-enoyl-[acp] <=> Octanoyl-[acp]. Octanoyl-[acp] + NAD+ <=> trans-Oct-2-enoyl-[acp] + NADH + H+ (R04958, EC 1.3.1.9). Catalysed by enoyl-[acyl-carrier protein] reductase I: BE24_02400. Alternatively: Octanoyl-[acp] + NADP+ <=> trans-Oct-2-enoyl-[acp] + NADPH + H+ (R04959, EC 1.3.1.10). Catalysed by enoyl-[acyl-carrier protein] reductase I: BE24_02400.
13) Octanoyl-[acp] + Malonyl-[acyl-carrier protein] <=> 3-Oxodecanoyl-[acp]. Octanoyl-[acp] + Malonyl-[acyl-carrier protein] <=> 3-Oxodecanoyl-[acp] + CO2 + Acyl-carrier protein (R04960, EC 2.3.1.179). Catalysed by 3-oxoacyl-[acyl-carrier-protein] synthase II: BE24_02290.
14) 3-Oxodecanoyl-[acp] <=> (3R)-3-Hydroxydecanoyl-[acyl-carrier protein]. (3R)-3-Hydroxydecanoyl-[acyl-carrier protein] + NADP+ <=> 3-Oxodecanoyl-[acp] + NADPH (R04534, EC 1.1.1.100). Catalysed by 3-oxoacyl-[acyl-carrier protein] reductase: BE24_03425, BE24_03465, BE24_03685.
15) (3R)-3-Hydroxydecanoyl-[acyl-carrier protein] <=> trans-Dec-2-enoyl-[acp]. (3R)-3-Hydroxydecanoyl-[acyl-carrier protein] <=> trans-Dec-2-enoyl-[acp] + H2O (R04535, EC 4.2.1.59). Catalysed by 3-hydroxyacyl-[acyl-carrier-protein] dehydratase: BE24_07965.
16) trans-Dec-2-enoyl-[acp] <=> Decanoyl-[acp]. Decanoyl-[acp] + NAD+ <=> trans-Dec-2-enoyl-[acp] + NADH + H+ (R04961, EC 1.3.1.9). Catalysed by enoyl-[acyl-carrier protein] reductase I: BE24_02400. Alternatively: Decanoyl-[acp] + NADP+ <=> trans-Dec-2-enoyl-[acp] + NADPH + H+ (R04962, EC 1.3.1.10). Catalysed by enoyl-[acyl-carrier protein] reductase I: BE24_02400.
17) Decanoyl-[acp] + Malonyl-[acyl-carrier protein] <=> 3-Oxododecanoyl-[acp]. Decanoyl-[acp] + Malonyl-[acyl-carrier protein] <=> 3-Oxododecanoyl-[acp] + CO2 + Acyl-carrier protein (R04963, EC 2.3.1.179). Catalysed by 3-oxoacyl-[acyl-carrier-protein] synthase II: BE24_02290.
18) 3-Oxododecanoyl-[acp] <=> (3R)-3-Hydroxydodecanoyl-[acyl-carrier protein]. (3R)-3-Hydroxydodecanoyl-[acyl-carrier protein] + NADP+ <=> 3-Oxododecanoyl-[acp] + NADPH + H+ (R04964, EC 1.1.1.100). Catalysed by 3-oxoacyl-[acyl-carrier protein] reductase: BE24_03425, BE24_03465, BE24_03685.
19) (3R)-3-Hydroxydodecanoyl-[acyl-carrier protein] <=> trans-Dodec-2-enoyl-[acp]. (3R)-3-Hydroxydodecanoyl-[acyl-carrier protein] <=> trans-Dodec-2-enoyl-[acp] + H2O (R04965, EC 4.2.1.59). Catalysed by 3-hydroxyacyl-[acyl-carrier-protein] dehydratase: BE24_07965.
20) trans-Dodec-2-enoyl-[acp] <=> Dodecanoyl-[acyl-carrier protein]. Dodecanoyl-[acyl-carrier protein] + NAD+ <=> trans-Dodec-2-enoyl-[acp] + NADH + H+ (R04724, EC 1.3.1.9). Catalysed by enoyl-[acyl-carrier protein] reductase I: BE24_02400. Alternatively: Dodecanoyl-[acyl-carrier protein] + NADP+ <=> trans-Dodec-2-enoyl-[acp] + NADPH + H+ (R04725, EC 1.3.1.10). Catalysed by enoyl-[acyl-carrier protein] reductase I: BE24_02400.
21) Dodecanoyl-[acyl-carrier protein] + Malonyl-[acyl-carrier protein] <=> 3-Oxotetradecanoyl-[acp]. Dodecanoyl-[acyl-carrier protein] + Malonyl-[acyl-carrier protein] <=> 3-Oxotetradecanoyl-[acp] + CO2 + Acyl-carrier protein (R04726, EC 2.3.1.179). Catalysed by 3-oxoacyl-[acyl-carrier-protein] synthase II: BE24_02290.
22) 3-Oxotetradecanoyl-[acp] <=> (3R)-3-Hydroxytetradecanoyl-[acyl-carrier protein]. (3R)-3-Hydroxytetradecanoyl-[acyl-carrier protein] + NADP+ <=> 3-Oxotetradecanoyl-[acp] + NADPH + H+ (R04566, EC 1.1.1.100). Catalysed by 3-oxoacyl-[acyl-carrier protein] reductase: BE24_03425, BE24_03465, BE24_03685.
23) (3R)-3-Hydroxytetradecanoyl-[acyl-carrier protein] <=> trans-Tetradec-2-enoyl-[acp]. (3R)-3-Hydroxytetradecanoyl-[acyl-carrier protein] <=> trans-Tetradec-2-enoyl-[acp] + H2O (R04568, EC 4.2.1.59). Catalysed by 3-hydroxyacyl-[acyl-carrier-protein] dehydratase: BE24_07965.
24) trans-Tetradec-2-enoyl-[acp] <=> Tetradecanoyl-[acp]. Tetradecanoyl-[acp] + NAD+ <=> trans-Tetradec-2-enoyl-[acp] + NADH + H+ (R04966, EC 1.3.1.9). Catalysed by enoyl-[acyl-carrier protein] reductase I: BE24_02400. Alternatively: Tetradecanoyl-[acp] + NADP+ <=> trans-Tetradec-2-enoyl-[acp] + NADPH + H+ (R04967, EC 1.3.1.10). Catalysed by enoyl-[acyl-carrier protein] reductase I: BE24_02400.
25) Tetradecanoyl-[acp] + Malonyl-[acyl-carrier protein] <=> 3-Oxohexadecanoyl-[acp]. Tetradecanoyl-[acp] + Malonyl-[acyl-carrier protein] <=> 3-Oxohexadecanoyl-[acp] + CO2 + Acyl-carrier protein (R04968, EC 2.3.1.179). Catalysed by 3-oxoacyl-[acyl-carrier-protein] synthase II: BE24_02290.
26) 3-Oxohexadecanoyl-[acp] <=> (3R)-3-Hydroxypalmitoyl-[acyl-carrier protein]. (3R)-3-Hydroxypalmitoyl-[acyl-carrier protein] + NADP+ <=> 3-Oxohexadecanoyl-[acp] + NADPH + H+ (R04543, EC 1.1.1.100). Catalysed by 3-oxoacyl-[acyl-carrier protein] reductase: BE24_03425, BE24_03465, BE24_03685.
27) (3R)-3-Hydroxypalmitoyl-[acyl-carrier protein] <=> trans-Hexadec-2-enoyl-[acp]. (3R)-3-Hydroxypalmitoyl-[acyl-carrier protein] <=> trans-Hexadec-2-enoyl-[acp] + H2O (R04544, EC 4.2.1.59). Catalysed by 3-hydroxyacyl-[acyl-carrier-protein] dehydratase: BE24_07965.
28) trans-Hexadec-2-enoyl-[acp] <=> Hexadecanoyl-[acp]. Hexadecanoyl-[acp] + NAD+ <=> trans-Hexadec-2-enoyl-[acp] + NADH + H+ (R04969, EC 1.3.1.9). Catalysed by enoyl-[acyl-carrier protein] reductase I: BE24_02400. Alternatively: Hexadecanoyl-[acp] + NADP+ <=> trans-Hexadec-2-enoyl-[acp] + NADPH + H+ (R04970, EC 1.3.1.10). Catalysed by enoyl-[acyl-carrier protein] reductase I: BE24_02400.

Reaction sequence 2:
1) Acetyl-CoA + Oxaloacetate <=> Citrate. Citrate + CoA <=> Acetyl-CoA + H2O + Oxaloacetate (R00351, EC 2.3.3.1, 2.3.3.5). Catalysed by citrate synthase: BE24_06115.
2) Citrate <=> Isocitrate. Citrate <=> cis-Aconitate + H2O (R01325, EC 4.2.1.3). Catalysed by aconitate hydratase: BE24_04045. Then: Isocitrate <=> cis-Aconitate + H2O (R01900, EC 4.2.1.3). Catalysed by aconitate hydratase: BE24_04045. Alternatively: Citrate <=> Isocitrate (R01324, EC 4.2.1.3). Catalysed by aconitate hydratase: BE24_04045.
3) Isocitrate <=> 2-Oxoglutarate. Isocitrate + NADP+ <=> Oxalosuccinate + NADPH + H+ (R01899, EC 1.1.1.42). Catalysed by isocitrate dehydrogenase: BE24_06110. Then: Oxalosuccinate <=> 2-Oxoglutarate + CO2 (R00268, EC 1.1.1.42). Catalysed by isocitrate dehydrogenase: BE24_06110. Alternatively: Isocitrate + NADP+ <=> 2-Oxoglutarate + CO2 + NADPH + H+ (R00267, EC 1.1.1.42). Catalysed by isocitrate dehydrogenase: BE24_06110.
4) 2-Oxoglutarate + Enzyme N6-(lipoyl)lysine => [Dihydrolipoyllysine-residue succinyltransferase] S-succinyldihydrolipoyllysine. 2-Oxoglutarate + Thiamin diphosphate <=> 3-Carboxy-1-hydroxypropyl-ThPP + CO2 (R00621, EC 1.2.4.2). Catalysed by 2-oxoglutarate dehydrogenase E1 component: BE24_04470. Then: 3-Carboxy-1-hydroxypropyl-ThPP + Enzyme N6-(lipoyl)lysine <=> [Dihydrolipoyllysine-residue succinyltransferase] S-succinyldihydrolipoyllysine + Thiamin diphosphate (R03316, EC 1.2.4.2). Catalysed by 2-oxoglutarate dehydrogenase E1 component: BE24_04470. Alternatively: 2-Oxoglutarate + Enzyme N6-(lipoyl)lysine <=> [Dihydrolipoyllysine-residue succinyltransferase] S-succinyldihydrolipoyllysine + CO2 (R01700, EC 1.2.4.2). Catalysed by 2-oxoglutarate dehydrogenase E1 component: BE24_04470.
5) [Dihydrolipoyllysine-residue succinyltransferase] S-succinyldihydrolipoyllysine => Succinyl-CoA + Enzyme N6-(dihydrolipoyl)lysine. Succinyl-CoA + Enzyme N6-(dihydrolipoyl)lysine <=> CoA + [Dihydrolipoyllysine-residue succinyltransferase] S-succinyldihydrolipoyllysine (R02570, EC 2.3.1.61). Catalysed by 2-oxoglutarate dehydrogenase E2 component (dihydrolipoamide succinyltransferase): BE24_04465.
6) Enzyme N6-(dihydrolipoyl)lysine <=> Enzyme N6-(lipoyl)lysine. Enzyme N6-(dihydrolipoyl)lysine + NAD+ <=> Enzyme N6-(lipoyl)lysine + NADH + H+ (R07618, EC 1.8.1.4). Catalysed by dihydrolipoyl dehydrogenase: BE24_02805, BE24_04920.
Alternative to steps 4-5: 2-Oxoglutarate <=> Succinyl-CoA. 2 Reduced ferredoxin + Succinyl-CoA + CO2 + 2 H+ <=> 2 Oxidized ferredoxin + 2-Oxoglutarate + CoA (R01197, EC 1.2.7.11, 1.2.7.3). Catalysed by 2-oxoglutarate/2-oxoacid ferredoxin oxidoreductase subunit alpha: BE24_03730; 2-oxoglutarate/2-oxoacid ferredoxin oxidoreductase subunit beta: BE24_03735.
7) Succinyl-CoA <=> Succinate. ATP + Succinate + CoA <=> ADP + Orthophosphate + Succinyl-CoA (R00405, EC 6.2.1.5). Catalysed by succinyl-CoA synthetase alpha subunit: BE24_03515; succinyl-CoA synthetase beta subunit: sucC (BE24_03510).
8) Succinate <=> Fumarate. Quinone + Succinate <=> Hydroquinone + Fumarate (R02164, EC 1.3.5.1). Catalysed by succinate dehydrogenase flavoprotein subunit: sdhA (BE24_03035); succinate dehydrogenase iron-sulfur subunit: sdhB (BE24_03040); succinate dehydrogenase cytochrome b subunit: BE24_03030.
9) Fumarate <=> (S)-Malate. (S)-Malate <=> Fumarate + H2O (R01082, EC 4.2.1.2). Catalysed by fumarate hydratase, class II: BE24_06845.
10) (S)-Malate <=> Oxaloacetate. (S)-Malate + NAD+ <=> Oxaloacetate + NADH + H+ (R00342, EC 1.1.1.37). Catalysed by malate dehydrogenase: BE24_01215. Alternatively: (S)-Malate + Quinone <=> Oxaloacetate + Hydroquinone (R00361, EC 1.1.5.4). Catalysed by malate dehydrogenase (quinone): BE24_09275, BE24_11225.

Reaction sequence 3:
1) Pyruvate <=> (S)-2-Acetolactate. (S)-2-Acetolactate + CO2 <=> 2 Pyruvate (R00226, EC 2.2.1.6). Catalysed by acetolactate synthase I/II/III large subunit: BE24_07735; acetolactate synthase I/III small subunit: BE24_07740.
2) (S)-2-Acetolactate <=> 3-Hydroxy-3-methyl-2-oxobutanoic acid (R05071, EC 1.1.1.86). Catalysed by ketol-acid reductoisomerase: BE24_07745.
3) 3-Hydroxy-3-methyl-2-oxobutanoic acid => (R)-2,3-Dihydroxy-3-methylbutanoate. (R)-2,3-Dihydroxy-3-methylbutanoate + NADP+ <=> 3-Hydroxy-3-methyl-2-oxobutanoic acid + NADPH + H+ (R04440, EC 1.1.1.86). Catalysed by ketol-acid reductoisomerase: BE24_07745.
Alternative to steps 2-3: (S)-2-Acetolactate => (R)-2,3-Dihydroxy-3-methylbutanoate. (R)-2,3-Dihydroxy-3-methylbutanoate + NADP+ <=> (S)-2-Acetolactate + NADPH + H+ (R04439, EC 1.1.1.86). Catalysed by ketol-acid reductoisomerase: BE24_07745.
4) (R)-2,3-Dihydroxy-3-methylbutanoate <=> 3-Methyl-2-oxobutanoic acid. (R)-2,3-Dihydroxy-3-methylbutanoate <=> 3-Methyl-2-oxobutanoic acid + H2O (R04441, EC 4.2.1.9). Catalysed by dihydroxy-acid dehydratase: BE24_07730, BE24_13650.
5) 3-Methyl-2-oxobutanoic acid <=> L-Valine. L-Valine + 2-Oxoglutarate <=> 3-Methyl-2-oxobutanoic acid + L-Glutamate (R01214, EC 2.6.1.42). Catalysed by branched-chain amino acid aminotransferase: BE24_00510.
6) New starting compound: 2-Oxobutanoate <=> (S)-2-Aceto-2-hydroxybutanoate. Pyruvate + 2-Oxobutanoate <=> (S)-2-Aceto-2-hydroxybutanoate + CO2 (R08648, EC 2.2.1.6). Catalysed by acetolactate synthase I/II/III large subunit: BE24_07735; acetolactate synthase I/III small subunit: BE24_07740.
7) (S)-2-Aceto-2-hydroxybutanoate <=> (R)-3-Hydroxy-3-methyl-2-oxopentanoate (R05069, EC 1.1.1.86). Catalysed by ketol-acid reductoisomerase: BE24_07745.
8) (R)-3-Hydroxy-3-methyl-2-oxopentanoate => (R)-2,3-Dihydroxy-3-methylpentanoate. (R)-2,3-Dihydroxy-3-methylpentanoate + NADP+ <=> (R)-3-Hydroxy-3-methyl-2-oxopentanoate + NADPH + H+ (R05068, EC 1.1.1.86). Catalysed by ketol-acid reductoisomerase: BE24_07745.
9) (R)-2,3-Dihydroxy-3-methylpentanoate <=> (S)-3-Methyl-2-oxopentanoic acid. (R)-2,3-Dihydroxy-3-methylpentanoate <=> (S)-3-Methyl-2-oxopentanoic acid + H2O (R05070, EC 4.2.1.9). Catalysed by dihydroxy-acid dehydratase: BE24_07730, BE24_13650.
10) (S)-3-Methyl-2-oxopentanoic acid <=> L-Isoleucine. L-Isoleucine + 2-Oxoglutarate <=> (S)-3-Methyl-2-oxopentanoic acid + L-Glutamate (R02199, EC 2.6.1.42). Catalysed by branched-chain amino acid aminotransferase: BE24_00510.

Reaction sequence 4:
1) 5-Phospho-alpha-D-ribose 1-diphosphate + L-Glutamine <=> 5-Phosphoribosylamine. 5-Phosphoribosylamine + Diphosphate + L-Glutamate <=> L-Glutamine + 5-Phospho-alpha-D-ribose 1-diphosphate + H2O (R01072, EC 2.4.2.14). Catalysed by amidophosphoribosyltransferase: BE24_02675.
2) 5-Phosphoribosylamine <=> 5'-Phosphoribosylglycinamide. ATP + 5-Phosphoribosylamine + Glycine <=> ADP + Orthophosphate + 5'-Phosphoribosylglycinamide (R04144, EC 6.3.4.13). Catalysed by phosphoribosylamine---glycine ligase: BE24_02695.
3) 5'-Phosphoribosylglycinamide <=> 5'-Phosphoribosyl-N-formylglycinamide. 10-Formyltetrahydrofolate + 5'-Phosphoribosylglycinamide <=> Tetrahydrofolate + 5'-Phosphoribosyl-N-formylglycinamide (R04325, EC 2.1.2.2). Catalysed by phosphoribosylglycinamide formyltransferase 1: BE24_02685.
4) 5'-Phosphoribosyl-N-formylglycinamide <=> 2-(Formamido)-N1-(5'-phosphoribosyl)acetamidine. ATP + 5'-Phosphoribosyl-N-formylglycinamide + L-Glutamine + H2O <=> ADP + Orthophosphate + 2-(Formamido)-N1-(5'-phosphoribosyl)acetamidine + L-Glutamate (R04463, EC 6.3.5.3). Catalysed by phosphoribosylformylglycinamidine synthase subunit PurS: BE24_02660; phosphoribosylformylglycinamidine synthase subunit PurQ / glutaminase: BE24_02665; phosphoribosylformylglycinamidine synthase subunit PurL: BE24_02670.
5) 2-(Formamido)-N1-(5'-phosphoribosyl)acetamidine <=> Aminoimidazole ribotide. ATP + 2-(Formamido)-N1-(5'-phosphoribosyl)acetamidine <=> ADP + Orthophosphate + Aminoimidazole ribotide (R04208, EC 6.3.3.1). Catalysed by phosphoribosylformylglycinamidine cyclo-ligase: BE24_02680.
6) Aminoimidazole ribotide <=> 5-Carboxyamino-1-(5-phospho-D-ribosyl)imidazole. ATP + Aminoimidazole ribotide + HCO3- <=> ADP + Orthophosphate + 5-Carboxyamino-1-(5-phospho-D-ribosyl)imidazole (R07404, EC 6.3.4.18). Catalysed by 5-(carboxyamino)imidazole ribonucleotide synthase: BE24_02650.
7) 5-Carboxyamino-1-(5-phospho-D-ribosyl)imidazole <=> 1-(5-Phospho-D-ribosyl)-5-amino-4-imidazolecarboxylate (R07405, EC 5.4.99.18). Catalysed by 5-(carboxyamino)imidazole ribonucleotide mutase: BE24_02645.
8) 1-(5-Phospho-D-ribosyl)-5-amino-4-imidazolecarboxylate <=> 1-(5'-Phosphoribosyl)-5-amino-4-(N-succinocarboxamide)-imidazole. ATP + 1-(5-Phospho-D-ribosyl)-5-amino-4-imidazolecarboxylate + L-Aspartate <=> ADP + Orthophosphate + 1-(5'-Phosphoribosyl)-5-amino-4-(N-succinocarboxamide)-imidazole (R04591, EC 6.3.2.6). Catalysed by phosphoribosylaminoimidazole-succinocarboxamide synthase: BE24_02655.
9) 1-(5'-Phosphoribosyl)-5-amino-4-(N-succinocarboxamide)-imidazole <=> 1-(5'-Phosphoribosyl)-5-amino-4-imidazolecarboxamide. 1-(5'-Phosphoribosyl)-5-amino-4-(N-succinocarboxamide)-imidazole <=> Fumarate + 1-(5'-Phosphoribosyl)-5-amino-4-imidazolecarboxamide (R04559, EC 4.3.2.2). Catalysed by adenylosuccinate lyase: BE24_07460.
10) 1-(5'-Phosphoribosyl)-5-amino-4-imidazolecarboxamide <=> 1-(5'-Phosphoribosyl)-5-formamido-4-imidazolecarboxamide. 10-Formyltetrahydrofolate + 1-(5'-Phosphoribosyl)-5-amino-4-imidazolecarboxamide <=> Tetrahydrofolate + 1-(5'-Phosphoribosyl)-5-formamido-4-imidazolecarboxamide (R04560, EC 2.1.2.3). Catalysed by phosphoribosylaminoimidazolecarboxamide formyltransferase / IMP cyclohydrolase: purH (BE24_02690).
11) 1-(5'-Phosphoribosyl)-5-formamido-4-imidazolecarboxamide <=> IMP. IMP + H2O <=> 1-(5'-Phosphoribosyl)-5-formamido-4-imidazolecarboxamide (R01127, EC 3.5.4.10). Catalysed by phosphoribosylaminoimidazolecarboxamide formyltransferase / IMP cyclohydrolase: purH.

Reaction sequence 5:
1) alpha-D-Glucose <=> alpha-D-Glucose 6-phosphate. ATP + alpha-D-Glucose <=> ADP + alpha-D-Glucose 6-phosphate (R01786, EC 2.7.1.2). Catalysed by glucokinase: BE24_05075.
2) alpha-D-Glucose 6-phosphate <=> D-Fructose 6-phosphate (R13199, EC 5.3.1.9). Catalysed by glucose-6-phosphate isomerase: BE24_02210.
3) D-Fructose 6-phosphate <=> D-Fructose 1,6-bisphosphate. ATP + D-Fructose 6-phosphate <=> ADP + D-Fructose 1,6-bisphosphate (R00756, EC 2.7.1.11). Catalysed by 6-phosphofructokinase 1: BE24_06130.
4) D-Fructose 1,6-bisphosphate <=> Glycerone phosphate + D-Glyceraldehyde 3-phosphate (R01068, EC 4.1.2.13). Catalysed by fructose-bisphosphate aldolase, class I: BE24_10980; fructose-bisphosphate aldolase, class II: BE24_08095.
5) Glycerone phosphate <=> D-Glyceraldehyde 3-phosphate. D-Glyceraldehyde 3-phosphate <=> Glycerone phosphate (R01015, EC 5.3.1.1). Catalysed by triosephosphate isomerase (TIM): tpiA (BE24_01655).
6) D-Glyceraldehyde 3-phosphate <=> 3-Phospho-D-glyceroyl phosphate. D-Glyceraldehyde 3-phosphate + Orthophosphate + NAD+ <=> 3-Phospho-D-glyceroyl phosphate + NADH + H+ (R01061, EC 1.2.1.12, 1.2.1.59). Catalysed by glyceraldehyde 3-phosphate dehydrogenase (phosphorylating): BE24_01645; glyceraldehyde-3-phosphate dehydrogenase (NAD(P)+) (phosphorylating): BE24_06075. Alternatively: D-Glyceraldehyde 3-phosphate + Orthophosphate + NADP+ <=> 3-Phospho-D-glyceroyl phosphate + NADPH + H+ (R01063, EC 1.2.1.59). Catalysed by glyceraldehyde-3-phosphate dehydrogenase (NAD(P)+) (phosphorylating): BE24_06075.
7) 3-Phospho-D-glyceroyl phosphate <=> 3-Phospho-D-glycerate. ATP + 3-Phospho-D-glycerate <=> ADP + 3-Phospho-D-glyceroyl phosphate (R01512, EC 2.7.2.3). Catalysed by phosphoglycerate kinase: BE24_01650.
8) 3-Phospho-D-glycerate <=> 2-Phospho-D-glycerate. 2-Phospho-D-glycerate <=> 3-Phospho-D-glycerate (R01518, EC 5.4.2.11, 5.4.2.12). Catalysed by 2,3-bisphosphoglycerate-dependent phosphoglycerate mutase: gpmA (BE24_09590), BE24_13215; 2,3-bisphosphoglycerate-independent phosphoglycerate mutase: BE24_01660.
9) 2-Phospho-D-glycerate <=> Phosphoenolpyruvate. 2-Phospho-D-glycerate <=> Phosphoenolpyruvate + H2O (R00658, EC 4.2.1.11). Catalysed by enolase 1/2/3: eno (BE24_01665).
10) Phosphoenolpyruvate <=> Pyruvate. ATP + Pyruvate <=> ADP + Phosphoenolpyruvate (R00200, EC 2.7.1.40). Catalysed by pyruvate kinase: BE24_06125.

Reaction sequence 6 (genes listed for only part of it):
1) L-Aspartate <=> 4-Phospho-L-aspartate. ATP + L-Aspartate <=> ADP + 4-Phospho-L-aspartate (R00480, EC 2.7.2.4). Catalysed by aspartate kinase: BE24_03925, BE24_04310.
2) 4-Phospho-L-aspartate <=> L-Aspartate 4-semialdehyde. L-Aspartate 4-semialdehyde + Orthophosphate + NADP+ <=> 4-Phospho-L-aspartate + NADPH + H+ (R02291, EC 1.2.1.11). Catalysed by aspartate-semialdehyde dehydrogenase: BE24_04315.
3) L-Aspartate 4-semialdehyde <=> L-Homoserine. L-Homoserine + NAD+ <=> L-Aspartate 4-semialdehyde + NADH + H+ (R01773, EC 1.1.1.3). Catalysed by homoserine dehydrogenase: BE24_03930. Alternatively: L-Homoserine + NADP+ <=> L-Aspartate 4-semialdehyde + NADPH + H+ (R01775, EC 1.1.1.3). Catalysed by homoserine dehydrogenase: BE24_03930.
4) L-Homoserine <=> O-Succinyl-L-homoserine. Succinyl-CoA + L-Homoserine <=> CoA + O-Succinyl-L-homoserine (R01777, EC 2.3.1.46). Catalysed by homoserine O-acetyltransferase/O-succinyltransferase: BE24_12425.
5) O-Succinyl-L-homoserine <=> L-Cystathionine. O-Succinyl-L-homoserine + L-Cysteine <=> L-Cystathionine + Succinate (R03260, EC 2.5.1.48). Catalysed by cystathionine gamma-synthase: BE24_12750.
6) From the product of step 3: L-Homoserine <=> O-Phospho-L-homoserine. ATP + L-Homoserine <=> ADP + O-Phospho-L-homoserine (R01771, EC 2.7.1.39). Catalysed by homoserine kinase: BE24_03940.
7) O-Phospho-L-homoserine <=> L-Cystathionine. Reaction R13363. No gene is listed for this step.
8) L-Cystathionine <=> L-Homocysteine. L-Cystathionine + H2O <=> L-Homocysteine + Ammonia + Pyruvate (R01286, EC 4.4.1.13). Catalysed by cysteine-S-conjugate beta-lyase: BE24_12745.
9) L-Homocysteine <=> L-Methionine. 5-Methyltetrahydrofolate + L-Homocysteine <=> Tetrahydrofolate + L-Methionine (R00946, EC 2.1.1.13). Catalysed by methionine synthase / methylenetetrahydrofolate reductase (NADH): BE24_12740. Alternatively: 5-Methyltetrahydropteroyltri-L-glutamate + L-Homocysteine <=> Tetrahydropteroyltri-L-glutamate + L-Methionine (R04405, EC 2.1.1.14). Catalysed by 5-methyltetrahydropteroyltriglutamate--homocysteine methyltransferase: BE24_12735.

Reaction sequence 7:
1) GTP <=> 2,5-Diamino-6-(5-phospho-D-ribosylamino)pyrimidin-4(3H)-one. GTP + 4 H2O <=> Formate + 2,5-Diamino-6-(5-phospho-D-ribosylamino)pyrimidin-4(3H)-one + 2 Orthophosphate (R00425, EC 3.5.4.25). Catalysed by 3,4-dihydroxy 2-butanone 4-phosphate synthase / GTP cyclohydrolase II: BE24_06485.
2) 2,5-Diamino-6-(5-phospho-D-ribosylamino)pyrimidin-4(3H)-one <=> 5-Amino-6-(5'-phosphoribosylamino)uracil. 2,5-Diamino-6-(5-phospho-D-ribosylamino)pyrimidin-4(3H)-one + H2O <=> 5-Amino-6-(5'-phosphoribosylamino)uracil + Ammonia (R03459, EC 3.5.4.26). Catalysed by diaminohydroxyphosphoribosylaminopyrimidine deaminase / 5-amino-6-(5-phosphoribosylamino)uracil reductase: BE24_06495.
3) 5-Amino-6-(5'-phosphoribosylamino)uracil <=> 5-Amino-6-(5'-phospho-D-ribitylamino)uracil. 5-Amino-6-(5'-phospho-D-ribitylamino)uracil + NADP+ <=> 5-Amino-6-(5'-phosphoribosylamino)uracil + NADPH + H+ (R03458, EC 1.1.1.193). Catalysed by diaminohydroxyphosphoribosylaminopyrimidine deaminase / 5-amino-6-(5-phosphoribosylamino)uracil reductase: BE24_06495.
4) 5-Amino-6-(5'-phospho-D-ribitylamino)uracil <=> 5-Amino-6-(1-D-ribitylamino)uracil. 5-Amino-6-(5'-phospho-D-ribitylamino)uracil + H2O <=> 5-Amino-6-(1-D-ribitylamino)uracil + Orthophosphate (R07280, EC 3.1.3.104). Catalysed by 5-amino-6-(5-phospho-D-ribitylamino)uracil phosphatase: BE24_02260.
5) New starting compound: D-Ribulose 5-phosphate <=> L-3,4-Dihydroxybutan-2-one 4-phosphate. D-Ribulose 5-phosphate <=> L-3,4-Dihydroxybutan-2-one 4-phosphate + Formate (R07281, EC 4.1.99.12). Catalysed by 3,4-dihydroxy 2-butanone 4-phosphate synthase / GTP cyclohydrolase II: BE24_06485.
6) 5-Amino-6-(1-D-ribitylamino)uracil + L-3,4-Dihydroxybutan-2-one 4-phosphate <=> 6,7-Dimethyl-8-(D-ribityl)lumazine. 5-Amino-6-(1-D-ribitylamino)uracil + L-3,4-Dihydroxybutan-2-one 4-phosphate <=> 6,7-Dimethyl-8-(D-ribityl)lumazine + 2 H2O + Orthophosphate (R04457, EC 2.5.1.78). Catalysed by 6,7-dimethyl-8-ribityllumazine synthase: BE24_06480.
7) 6,7-Dimethyl-8-(D-ribityl)lumazine <=> Riboflavin. 2 6,7-Dimethyl-8-(D-ribityl)lumazine <=> Riboflavin + 5-Amino-6-(1-D-ribitylamino)uracil (R00066, EC 2.5.1.9). Catalysed by riboflavin synthase: BE24_06490.
8) Riboflavin <=> FMN. ATP + Riboflavin <=> ADP + FMN (R00549, EC 2.7.1.26). Catalysed by riboflavin kinase / FMN adenylyltransferase: BE24_03645.
9) FMN <=> FAD. ATP + FMN <=> Diphosphate + FAD (R00161, EC 2.7.7.2). Catalysed by riboflavin kinase / FMN adenylyltransferase: BE24_03645.

Reaction sequence 8:
1) Oxaloacetate <=> Phosphoenolpyruvate. ATP + Oxaloacetate <=> ADP + Phosphoenolpyruvate + CO2 (R00341, EC 4.1.1.49). Catalysed by phosphoenolpyruvate carboxykinase (ATP): BE24_06545.
2) Phosphoenolpyruvate <=> 2-Phospho-D-glycerate. Reaction R00658 (eno), as in step 9 of reaction sequence 5.
3) 2-Phospho-D-glycerate <=> 3-Phospho-D-glycerate. Reaction R01518 (gpmA, BE24_13215, BE24_01660), as in step 8 of reaction sequence 5.
4) 3-Phospho-D-glycerate <=> 3-Phospho-D-glyceroyl phosphate. Reaction R01512 (BE24_01650), as in step 7 of reaction sequence 5.
5) 3-Phospho-D-glyceroyl phosphate <=> D-Glyceraldehyde 3-phosphate. Reaction R01061 (BE24_01645, BE24_06075), as in step 6 of reaction sequence 5. Alternatively: Reaction R01063 (BE24_06075), as in step 6 of reaction sequence 5.
6) D-Glyceraldehyde 3-phosphate <=> Glycerone phosphate. Reaction R01015 (tpiA), as in step 5 of reaction sequence 5.
7) Glycerone phosphate + D-Glyceraldehyde 3-phosphate <=> D-Fructose 1,6-bisphosphate. Reaction R01068 (BE24_10980, BE24_08095), as in step 4 of reaction sequence 5.
8) D-Fructose 1,6-bisphosphate <=> D-Fructose 6-phosphate. D-Fructose 1,6-bisphosphate + H2O <=> D-Fructose 6-phosphate + Orthophosphate (R00762, EC 3.1.3.11). Catalysed by fructose-1,6-bisphosphatase III: BE24_10030.

Reaction sequence 9:
1) Chorismate <=> Isochorismate (R01717, EC 5.4.4.2). Catalysed by menaquinone-specific isochorismate synthase: BE24_02535.
2) Isochorismate <=> 2-Succinyl-5-enolpyruvyl-6-hydroxy-3-cyclohexene-1-carboxylate. Isochorismate + 2-Oxoglutarate <=> 2-Succinyl-5-enolpyruvyl-6-hydroxy-3-cyclohexene-1-carboxylate + CO2 (R08165, EC 2.2.1.9). Catalysed by 2-succinyl-5-enolpyruvyl-6-hydroxy-3-cyclohexene-1-carboxylate synthase: BE24_02540.
3) 2-Succinyl-5-enolpyruvyl-6-hydroxy-3-cyclohexene-1-carboxylate <=> (1R,6R)-6-Hydroxy-2-succinylcyclohexa-2,4-diene-1-carboxylate. 2-Succinyl-5-enolpyruvyl-6-hydroxy-3-cyclohexene-1-carboxylate <=> (1R,6R)-6-Hydroxy-2-succinylcyclohexa-2,4-diene-1-carboxylate + Pyruvate (R08166, EC 4.2.99.20). Catalysed by 2-succinyl-6-hydroxy-2,4-cyclohexadiene-1-carboxylate synthase: BE24_02545.

Name of this pathway: Metabolic pathways - Staphylococcus xylosus HKUOPL8
KEGG pathway sxy01100
Class: Pathway map
